Inorganic Ion Transport and Metabolism in Companilactobacillus crustorum
Subsystem of KBase model GCF_001951175.1, a genome-scale metabolic model of Companilactobacillus crustorum. It holds 6 reactions and 17 genes.
The model file names no subsystems; reactions are grouped by the subsystem or pathway that their identifiers have in BiGG, VMH, KEGG or MetaCyc, so a group may be only a fragment of its pathway.

- H2O [cytosol] + ATP [cytosol] + Cd2+ [cytosol] => ADP [cytosol] + Phosphate [cytosol] + H+ [cytosol] + Cd2+ [extracellular space]. Cadmium-translocating P-type ATPase (EC 3.6.3.3, 3.6.3.46, 3.A.3.-.-), encoded by BI355_RS07330 and BI355_RS08930 and BI355_RS08030.
- H2O [cytosol] + ATP [cytosol] + Phosphate [extracellular space] <=> ADP [cytosol] + 2 Phosphate [cytosol] + H+ [cytosol]. phosphate-transporting ATPase (EC 3.6.3.27, 3.A.1.7.-, 7.3.2.1), encoded by BI355_RS02390 and BI355_RS07740 and BI355_RS07730 and BI355_RS07750 and BI355_RS02395 and BI355_RS07745 and BI355_RS07735 and BI355_RS02385.
- H2O [cytosol] + ATP [cytosol] + Zn2+ [extracellular space] => ADP [cytosol] + Phosphate [cytosol] + Zn2+ [cytosol] + H+ [cytosol]. zinc transport via ABC system (EC 3.A.1.15.-, 7.2.2.s), encoded by BI355_RS00350 and BI355_RS09775 and BI355_RS00360 and BI355_RS09780 and BI355_RS00355 and BI355_RS09770.
- H2O [cytosol] + ATP [cytosol] + fe3 [extracellular space] => ADP [cytosol] + Phosphate [cytosol] + H+ [cytosol] + fe3 [cytosol]. ATP phosphohydrolase (ferric-ion-transporting) (EC 3.6.3.30, 7.2.2.e), no gene assigned.
- H2O [cytosol] + ATP [cytosol] + Hg2+ [cytosol] => ADP [cytosol] + Phosphate [cytosol] + H+ [cytosol] + Hg2+ [extracellular space]. Mercury (Hg+2) ABC transporter, encoded by BI355_RS07330 and BI355_RS08930 and BI355_RS08030.
- Sulfate + H+ => 2 O2 + H2S in the cytosol. Hydrogen sulfide oxidation, no gene assigned.